Glycine, serine and threonine metabolism in Acinetobacter calcoaceticus (strain PHEA-2)
Subsystem of Path2Models BMID000000141987, a genome-scale metabolic model of Acinetobacter calcoaceticus (strain PHEA-2). It holds 34 reactions and 63 genes.
The model assigns no subsystems; reactions are grouped by the KEGG pathway of their KEGG reaction, so a group may be only a fragment of its pathway. Arrows are two-way because the pipeline did not curate directions.

1. L-2,4-diaminobutyrate:2-oxoglutarate 4-aminotransferase, EC 2.6.1.-, 2.6.1.76
   2-oxoglutarate + L-2,4-diazaniumylbutyrate <-> L-aspartate 4-semialdehyde + L-glutamate  (intracellular)
   Genes: dat [BDGL_001923] or MetaCyc_GH86_1946_MONOMER

2. L-Aspartate-4-semialdehyde:NADP+ oxidoreductase (phosphorylating), EC 1.2.1.11
   H(+) + 4-phosphonato-L-aspartic acid(2-) + NADPH <-> L-aspartate 4-semialdehyde + NADP(+) + phosphate  (intracellular)
   Genes: asd [BDGL_003339] or MetaCyc_GH86_3410_MONOMER

3. L-Homoserine:NAD+ oxidoreductase, EC 1.1.1.3
   H(+) + NADH(2-) + L-aspartate 4-semialdehyde <-> L-homoserine zwitterion + NAD(+)  (intracellular)
   Genes: hom [BDGL_001073] or hom [BDGL_003150]

4. ATP:L-homoserine O-phosphotransferase, EC 2.7.1.39
   H(+) + O-phosphonato-L-homoserine(2-) + ADP <-> ATP + L-homoserine zwitterion  (intracellular)
   Genes: thrH [BDGL_002226] or thrB [BDGL_002709] or MetaCyc_GH86_553_MONOMER or MetaCyc_GH86_2761_MONOMER

5. L-homoserine:NADP+ oxidoreductase, EC 1.1.1.3
   H(+) + L-aspartate 4-semialdehyde + NADPH <-> L-homoserine zwitterion + NADP(+)  (intracellular)
   Genes: hom [BDGL_001073] or hom [BDGL_003150] or MetaCyc_GH86_1085_MONOMER or MetaCyc_GH86_3210_MONOMER

6. p-Cumic alcohol:NADP+ oxidoreductase, EC 1.2.1.8
   H2O + betaine aldehyde + NADP(+) <-> 2 H(+) + betaine + NADPH  (intracellular)
   Genes: betB [BDGL_000205] or BDGL_000366

7. p-cumic alcohol:NAD+ oxidoreductase, EC 1.2.1.3, 1.2.1.8
   H2O + betaine aldehyde + NAD(+) <-> 2 H(+) + NADH(2-) + betaine  (intracellular)
   Genes: betB [BDGL_000205] or BDGL_000366 or MetaCyc_GH86_1944_MONOMER

8. Trimethylaminoacetate:L-homosysteine S-methyltransferase, EC 2.1.1.5
   homocysteine zwitterion + betaine <-> N,N-dimethylglycine zwitterion + L-methionine zwitterion  (intracellular)
   Genes: metH [BDGL_000251] or metE [BDGL_003590]

9. 3-Phospho-D-glycerate:NAD+ 2-oxidoreductase, EC 1.1.1.95
   H(+) + NADH(2-) + 3-phospho-hydroxypyruvate <-> 3-phospho-D-glycerate + NAD(+)  (intracellular)
   Genes: pgdH [BDGL_001276] or serA [BDGL_002617] or MetaCyc_GH86_1288_MONOMER or MetaCyc_GH86_2663_MONOMER

10. 2-Phospho-D-glycerate 2,3-phosphomutase, EC 5.4.2.1, 5.4.2.4
   3-phospho-D-glycerate <-> 2-phospho-D-glycerate  (intracellular)
   Genes: gpmI [BDGL_003143] or MetaCyc_GH86_999_MONOMER or MetaCyc_GH86_1361_MONOMER or MetaCyc_GH86_3203_MONOMER

11. ATP:(R)-glycerate 2-phosphotransferase, EC 2.7.1.165, 2.7.1.31
   H(+) + 2-phospho-D-glycerate + ADP <-> D-glycerate + ATP  (intracellular)
   Genes: MetaCyc_GH86_2101_MONOMER

12. ATP:(R)-glycerate 3-phosphotransferase, EC 2.7.1.31
   H(+) + 3-phospho-D-glycerate + ADP <-> D-glycerate + ATP  (intracellular)
   Genes: glxK [BDGL_002077] or MetaCyc_GH86_2101_MONOMER

13. D-Glycerate:NADP+ 2-oxidoreductase, EC 1.1.1.79, 1.1.1.81, 1.1.1.92
   H(+) + 3-hydroxypyruvate + NADPH <-> D-glycerate + NADP(+)  (intracellular)

14. R08558, EC 1.1.1.-, 1.1.1.1
   H(+) + betaine aldehyde + NADPH <-> NADP(+) + choline  (intracellular)
   Genes: betA [BDGL_000204]

15. choline:acceptor 1-oxidoreductase, EC 1.1.99.1
   choline + an oxidized electron acceptor <-> AH2 + betaine aldehyde  (intracellular)
   Genes: betA [BDGL_000204] or MetaCyc_GH86_211_MONOMER

16. R08557, EC 1.1.1.-, 1.1.1.1, 1.1.99.1
   H(+) + NADH(2-) + betaine aldehyde <-> NAD(+) + choline  (intracellular)
   Genes: betA [BDGL_000204] or MetaCyc_GH86_211_MONOMER

17. dihydrolipoylprotein:NAD+ oxidoreductase, EC 1.8.1.4
   H(+) + NADH(2-) + lipoylprotein <-> dihydrolipoylprotein + NAD(+)  (intracellular)
   Genes: acoD [BDGL_001064] or lpdG [BDGL_002147] or pdhD [BDGL_002394]

18. S-aminomethyldihydrolipoylprotein:(6S)-tetrahydrofolate aminomethyltransferase (ammonia-forming), EC 2.1.2.10
   NH4(+) + dihydrolipoylprotein + (6R)-5,10-methylenetetrahydrofolate <-> (6S)-5,6,7,8-tetrahydrofolate + S(8)-aminomethyldihydrolipoylprotein  (intracellular)
   Genes: glyA [BDGL_001800]

19. 5,10-Methylenetetrahydrofolate:glycine hydroxymethyltransferase, EC 2.1.2.1
   (6R)-5,10-methylenetetrahydrofolate + H2O + glycine <-> L-serine + (6S)-5,6,7,8-tetrahydrofolate  (intracellular)
   Genes: glyA [BDGL_001800] or MetaCyc_GH86_1818_MONOMER

20. O-phospho-L-serine phosphohydrolase, EC 3.1.3.2, 3.1.3.26, 3.1.3.3, 3.1.3.8
   H2O + O-phospho-L-serine <-> L-serine + phosphate  (intracellular)
   Genes: thrH [BDGL_002226] or serB [BDGL_002857] or MetaCyc_GH86_1989_MONOMER or MetaCyc_GH86_2255_MONOMER or MetaCyc_GH86_2911_MONOMER

21. L-serine ammonia-lyase, EC 4.2.1.13, 4.3.1.15, 4.3.1.17, 4.3.1.19
   NH4(+) + pyruvate <-> L-serine  (intracellular)
   Genes: sdaA [BDGL_000680] or ilvA [BDGL_001397] or tdcB [BDGL_002245]

22. CDP-diacylglycerol:L-serine 3-phosphatidyltransferase, EC 2.7.8.8
   H(+) + CMP + 3-sn-phosphatidyl-L-serine <-> a CDP-diacylglycerol + L-serine  (intracellular)
   Genes: pssA [BDGL_002480] or MetaCyc_GH86_2522_MONOMER

23. L-serine hydro-lyase [adding 1-C-(indol-3-yl)glycerol 3-phosphate; L-tryptophan and glyceraldehyde-3-phosphate-forming], EC 4.2.1.20
   H2O + D-glyceraldehyde 3-phosphate + L-tryptophan zwitterion <-> L-serine + (1S,2R)-1-C-(indol-3-yl)glycerol 3-phosphate(2-)  (intracellular)
   Genes: trpB2 [BDGL_001053] or trpA [BDGL_002330] or trpB [BDGL_002335] or MetaCyc_GH86_1065_MONOMER or MetaCyc_GH86_2366_MONOMER or MetaCyc_GH86_2371_MONOMER

24. L-Serine:glyoxylate aminotransferase, EC 2.6.1.45
   L-serine + glyoxylate <-> glycine + 3-hydroxypyruvate  (intracellular)
   Genes: glyA [BDGL_001800]

25. L-serine hydro-lyase (adding homocysteine; L-cystathionine-forming), EC 4.2.1.22
   H2O + L-cystathionine dizwitterion <-> homocysteine zwitterion + L-serine  (intracellular)
   Genes: MetaCyc_GH86_3554_MONOMER

26. L-threonine:NAD+ oxidoreductase, EC 1.1.1.103
   2 H(+) + NADH(2-) + L-2-amino-3-oxobutanoate <-> L-threonine zwitterion + NAD(+)  (intracellular)

27. L-threonine ammonia-lyase (2-oxobutanoate-forming), EC 4.3.1.19
   NH4(+) + 2-oxobutanoate <-> L-threonine zwitterion  (intracellular)
   Genes: ilvA [BDGL_001397] or tdcB [BDGL_002245] or MetaCyc_GH86_1409_MONOMER

28. O-phospho-L-homoserine phosphate-lyase (adding water;L-threonine-forming), EC 4.2.3.1, 4.2.99.2
   O-phosphonato-L-homoserine(2-) + H2O <-> L-threonine zwitterion + phosphate  (intracellular)
   Genes: thrC [BDGL_003149] or MetaCyc_GH86_3209_MONOMER

29. 3-Phosphoserine:2-oxoglutarate aminotransferase, EC 2.6.1.52
   2-oxoglutarate + O-phospho-L-serine <-> 3-phospho-hydroxypyruvate + L-glutamate  (intracellular)
   Genes: serC [BDGL_002053] or MetaCyc_GH86_2077_MONOMER

30. ATP:L-aspartate 4-phosphotransferase, EC 2.7.2.4
   ATP + L-aspartate(1-) <-> 4-phosphonato-L-aspartic acid(2-) + ADP  (intracellular)
   Genes: lysC [BDGL_000425] or MetaCyc_GH86_434_MONOMER or MetaCyc_GH86_1039_MONOMER

31. L-2,4-diaminobutanoate carboxy-lyase, EC 4.1.1.86
   H(+) + L-2,4-diazaniumylbutyrate <-> CO(2) + propane-1,3-diamine  (intracellular)
   Genes: ddc [BDGL_001922] or MetaCyc_GH86_1945_MONOMER

32. L-cystathionine cysteine-lyase (deaminating; 2-oxobutanoate-forming), EC 4.4.1.1
   H2O + L-cystathionine dizwitterion <-> NH4(+) + 2-oxobutanoate + L-cysteine zwitterion  (intracellular)
   Genes: MetaCyc_GH86_3554_MONOMER

33. D-serine ammonia-lyase, EC 4.3.1.18
   NH4(+) + pyruvate <-> D-serine zwitterion  (intracellular)
   Genes: dsdA [BDGL_000253] or MetaCyc_GH86_260_MONOMER

34. aminoacetone:oxygen oxidoreductase(deaminating), EC 1.4.3.21, 1.4.3.4
   NH4(+) + hydrogen peroxide + methylglyoxal <-> ammonioacetone + H2O + dioxygen  (intracellular)
   Genes: tynA [BDGL_001334] or MetaCyc_GH86_1346_MONOMER

Genes: gpmI, MetaCyc_GH86_999_MONOMER, MetaCyc_GH86_1361_MONOMER, MetaCyc_GH86_3203_MONOMER, dat, MetaCyc_GH86_1946_MONOMER, betA, MetaCyc_GH86_211_MONOMER, betB, BDGL_000366, MetaCyc_GH86_1944_MONOMER, glxK, MetaCyc_GH86_2101_MONOMER, pgdH, serA, MetaCyc_GH86_1288_MONOMER, MetaCyc_GH86_2663_MONOMER, lysC, MetaCyc_GH86_434_MONOMER, MetaCyc_GH86_1039_MONOMER, serC, MetaCyc_GH86_2077_MONOMER, thrH, serB, MetaCyc_GH86_1989_MONOMER, MetaCyc_GH86_2255_MONOMER, MetaCyc_GH86_2911_MONOMER, glyA, MetaCyc_GH86_1818_MONOMER, ilvA, tdcB, MetaCyc_GH86_1409_MONOMER, thrC, MetaCyc_GH86_3209_MONOMER, asd, MetaCyc_GH86_3410_MONOMER, sdaA, thrB, MetaCyc_GH86_553_MONOMER, MetaCyc_GH86_2761_MONOMER, hom, MetaCyc_GH86_1085_MONOMER, MetaCyc_GH86_3210_MONOMER, dsdA, MetaCyc_GH86_260_MONOMER, tynA, MetaCyc_GH86_1346_MONOMER, acoD, lpdG, pdhD, pssA, MetaCyc_GH86_2522_MONOMER, trpB2, trpA, trpB, MetaCyc_GH86_1065_MONOMER, MetaCyc_GH86_2366_MONOMER, MetaCyc_GH86_2371_MONOMER, ddc, MetaCyc_GH86_1945_MONOMER, metH, metE, MetaCyc_GH86_3554_MONOMER